Cardiolipin Biosynthesis CL(10:0/11:0/i-14:0/24:0) (SMP0176296, PW177988)

Organism: Homo sapiens
Category: Metabolic

Reactions among these elements
1. Dihydroxyacetone phosphate + NADH => Glycerol 3-phosphate + NAD; catalyst: Glycerol-3-phosphate dehydrogenase [NAD(+)], cytoplasmic (GPD1)
2. Decanoyl-CoA + Glycerol 3-phosphate => Coenzyme A + LysoPA(10:0/0:0); catalyst: Glycerol-3-phosphate acyltransferase (GPAM), glycerol-3-phosphate acyltransferase

Proteins
Glycerol-3-phosphate dehydrogenase [NAD(+)], cytoplasmic (GPD1, P21695); 1-Acyl-sn-glycerol-3-phosphate acyltransferase epsilon (AGPAT5, Q9NUQ2); Phosphatidate cytidylyltransferase 2 (CDS2, O95674); CDP-diacylglycerol--glycerol-3-phosphate 3-phosphatidyltransferase, mitochondrial (PGS1, Q32NB8); Phosphatidylglycerophosphatase and protein-tyrosine phosphatase 1 (PTPMT1, Q8WUK0); Cardiolipin synthase (CRLS1, Q9UJA2); Glycerol-3-phosphate acyltransferase

Genes in the diagram
GPAM

Metabolites
Coenzyme A; Cytidine monophosphate; Cytidine triphosphate; Decanoyl-CoA; Dihydroxyacetone phosphate; Glycerol 3-phosphate; Hydrogen Ion; LysoPA(10:0/0:0); NAD; NADH; PG(16:0/16:0); Phosphate; Pyrophosphate; Undecanoyl-CoA; Water

Description
Cardiolipin (CL) is an important component of the inner mitochondrial membrane where it constitutes about 20% of the total lipid composition. It is essential for the optimal function of numerous enzymes that are involved in mitochondrial energy metabolism (Wikipedia). Cardiolipin biosynthesis occurs mainly in the mitochondria, but there also exists an alternative synthesis route for CDP-diacylglycerol that takes place in the endoplasmic reticulum. This second route may supplement this pathway. All membrane-localized enzymes are coloured dark green in the image. First, dihydroxyacetone phosphate (or glycerone phosphate) from glycolysis is used by the cytosolic enzyme glycerol-3-phosphate dehydrogenase [NAD(+)] to synthesize sn-glycerol 3-phosphate. Second, the mitochondrial outer membrane enzyme glycerol-3-phosphate acyltransferase esterifies an acyl-group to the sn-1 position of sn-glycerol 3-phosphate to form 1-acyl-sn-glycerol 3-phosphate (lysophosphatidic acid or LPA). Third, the enzyme 1-acyl-sn-glycerol-3-phosphate acyltransferase converts LPA into phosphatidic acid (PA or 1,2-diacyl-sn-glycerol 3-phosphate) by esterifying an acyl-group to the sn-2 position of the glycerol backbone. PA is then transferred to the inner mitochondrial membrane to continue cardiolipin synthesis. Fourth, magnesium-dependent phosphatidate cytidylyltransferase catalyzes the conversion of PA into CDP-diacylglycerol. Fifth, CDP-diacylglycerol--glycerol-3-phosphate 3-phosphatidyltransferase synthesizes phosphatidylglycerophosphate (PGP). Sixth, phosphatidylglycerophosphatase and protein-tyrosine phosphatase dephosphorylates PGP to form phosphatidylglycerol (PG). Last, cardiolipin synthase catalyzes the synthesis of cardiolipin by transferring a phosphatidyl group from a second CDP-diacylglycerol to PG. It requires a divalent metal cation cofactor.

References
PMID 16678169, PMID 21173190, PMID 22409430, PMID 18238778, PMID 16460752, PMID 24549054, PMID 7772607, PMID 14702039, PMID 17974005